A KEGG organism pathway
Organism: Halobacterium sp. NMX12-1 (Prokaryotes > Archaea > Methanobacteriota > Halobacterium)
Projected from a reference pathway through KEGG orthologs, so not all of it need apply to this organism.
Only part of this genome's gene assignments is listed here.

Reactions
beta-D-Glucose 6-phosphate => D-Glucono-1,5-lactone 6-phosphate. beta-D-Glucose 6-phosphate + NAD+ <=> D-Glucono-1,5-lactone 6-phosphate + NADH + H+ (R10907, EC 1.1.1.388). Catalysed by NAD+ dependent glucose-6-phosphate dehydrogenase: azf (ABSL23_06525).
D-Ribulose 5-phosphate <=> D-Ribose 5-phosphate. D-Ribose 5-phosphate <=> D-Ribulose 5-phosphate (R01056, EC 5.3.1.6). Catalysed by ribose 5-phosphate isomerase A: rpiA (ABSL23_04375).
D-Fructose 1,6-bisphosphate <=> D-Glyceraldehyde 3-phosphate. D-Fructose 1,6-bisphosphate <=> Glycerone phosphate + D-Glyceraldehyde 3-phosphate (R01068, EC 4.1.2.13). Catalysed by fructose-bisphosphate aldolase / 2-amino-3,7-dideoxy-D-threo-hept-6-ulosonate synthase: ABSL23_07230.
D-Ribose 5-phosphate <=> 5-Phospho-alpha-D-ribose 1-diphosphate. ATP + D-Ribose 5-phosphate <=> AMP + 5-Phospho-alpha-D-ribose 1-diphosphate (R01049, EC 2.7.6.1). Catalysed by ribose-phosphate pyrophosphokinase: ABSL23_03460.
2-Dehydro-3-deoxy-D-gluconate => 2-Dehydro-3-deoxy-6-phospho-D-gluconate. ATP + 2-Dehydro-3-deoxy-D-gluconate <=> ADP + 2-Dehydro-3-deoxy-6-phospho-D-gluconate (R01541, EC 2.7.1.45). Catalysed by 2-dehydro-3-deoxygluconokinase: kdgK1 (ABSL23_06665).
alpha-D-Ribose 1-phosphate <=> D-Ribose 5-phosphate (R01057, EC 5.4.2.2). Catalysed by phosphomannomutase / phosphoglucomutase: glmM (ABSL23_03475).
2-Deoxy-D-ribose 5-phosphate <=> D-Glyceraldehyde 3-phosphate. 2-Deoxy-D-ribose 5-phosphate <=> D-Glyceraldehyde 3-phosphate + Acetaldehyde (R01066, EC 4.1.2.4). Catalysed by deoxyribose-phosphate aldolase: deoC (ABSL23_01820).

This pathway is Pentose phosphate pathway - Halobacterium sp. NMX12-1.
KEGG pathway hanx00030
Class: Metabolism > Carbohydrate metabolism

The pentose phosphate pathway is a process of glucose turnover that produces NADPH as reducing equivalents and pentoses as essential parts of nucleotides. There are two different phases in the pathway. One is irreversible oxidative phase in which glucose-6P is converted to ribulose-5P by oxidative decarboxylation, and NADPH is generated. The other is reversible non-oxidative phase in which phosphorylated sugars are interconverted to generate xylulose-5P, ribulose-5P, and ribose-5P. Phosphoribosyl pyrophosphate (PRPP) formed from ribose-5P is an activated compound used in the biosynthesis of histidine and purine/pyrimidine nucleotides. This pathway map also shows the Entner-Doudoroff pathway where 6-P-gluconate is dehydrated and then cleaved into pyruvate and glyceraldehyde-3P.

Modules complete in this genome
PRPP biosynthesis, ribose-5P => PRPP (M00005)
Pentose bisphosphate pathway (nucleoside degradation), archaea, nucleoside/NMP => 3-PGA/glycerone phosphate (M00968)
